Cardiolipin Biosynthesis CL(a-13:0/a-13:0/a-15:0/a-17:0)[rac] (SMP0407841)

Organism: Mus musculus
Category: Metabolite Pathway / Metabolic

Reactions among these elements
1. Dihydroxyacetone phosphate + NADH => Glycerol 3-phosphate + NAD; enzyme: Glycerol-3-phosphate dehydrogenase [NAD(+)], cytoplasmic (Gpd1)
2. Anteisotridecanoyl-CoA + Glycerol 3-phosphate => Coenzyme A + LysoPA(a-13:0/0:0); enzyme: Glycerol-3-phosphate acyltransferase
3. LysoPA(a-13:0/0:0) + Anteisotridecanoyl-CoA => PA(a-13:0/a-13:0) + Coenzyme A; enzyme: 1-Acyl-sn-glycerol-3-phosphate acyltransferase epsilon
4. Cytidine triphosphate + PA(a-13:0/a-13:0) => Pyrophosphate + CDP-DG(a-13:0/a-13:0); enzyme: Phosphatidate cytidylyltransferase 2
5. CDP-DG(a-13:0/a-13:0) + Glycerol 3-phosphate => PGP(a-13:0/a-13:0) + Cytidine monophosphate; enzyme: CDP-diacylglycerol--glycerol-3-phosphate 3-phosphatidyltransferase, mitochondrial

Proteins
Glycerol-3-phosphate dehydrogenase [NAD(+)], cytoplasmic (Gpd1, P13707); Glycerol-3-phosphate dehydrogenase [NAD(+)], cytoplasmic (Gpd1, Q5DTS5); 1-Acyl-sn-glycerol-3-phosphate acyltransferase epsilon (Agpat5, Q9D1E8); 1-acyl-sn-glycerol-3-phosphate acyltransferase epsilon (Agpat5, Q8CGN6); Phosphatidate cytidylyltransferase 2 (Cds2, Q99L43); Phosphatidate cytidylyltransferase 2 (Cds2, Q6NSU1); CDP-diacylglycerol--glycerol-3-phosphate 3-phosphatidyltransferase, mitochondrial (Pgs1, Q8BHF7); CDP-diacylglycerol--glycerol-3-phosphate 3-phosphatidyltransferase, mitochondrial (Pgs1, Q8R4R7); Phosphatidylglycerophosphatase and protein-tyrosine phosphatase 1 (Ptpmt1, Q66GT5); Phosphatidylglycerophosphatase and protein-tyrosine phosphatase 1 (Ptpmt1, Q9D622); Glycerol-3-phosphate acyltransferase; Cardiolipin synthase

Genes in the diagram
Gpam, Crls1

Metabolites
Anteisotridecanoyl-CoA; CDP-DG(a-13:0/a-13:0); CDP-DG(a-15:0/a-17:0); Coenzyme A; Cytidine monophosphate; Cytidine triphosphate; Dihydroxyacetone phosphate; Glycerol 3-phosphate; Hydrogen Ion; LysoPA(a-13:0/0:0); NAD; NADH; PA(a-13:0/a-13:0); PG(16:0/16:0); PGP(a-13:0/a-13:0); Phosphate; Pyrophosphate; Water

Description
Cardiolipin (CL) is an important component of the inner mitochondrial membrane where it constitutes about 20% of the total lipid composition. It is essential for the optimal function of numerous enzymes that are involved in mitochondrial energy metabolism (Wikipedia). Cardiolipin biosynthesis occurs mainly in the mitochondria, but there also exists an alternative synthesis route for CDP-diacylglycerol that takes place in the endoplasmic reticulum. This second route may supplement this pathway. All membrane-localized enzymes are coloured dark green in the image. First, dihydroxyacetone phosphate (or glycerone phosphate) from glycolysis is used by the cytosolic enzyme glycerol-3-phosphate dehydrogenase [NAD(+)] to synthesize sn-glycerol 3-phosphate. Second, the mitochondrial outer membrane enzyme glycerol-3-phosphate acyltransferase esterifies an acyl-group to the sn-1 position of sn-glycerol 3-phosphate to form 1-acyl-sn-glycerol 3-phosphate (lysophosphatidic acid or LPA). Third, the enzyme 1-acyl-sn-glycerol-3-phosphate acyltransferase converts LPA into phosphatidic acid (PA or 1,2-diacyl-sn-glycerol 3-phosphate) by esterifying an acyl-group to the sn-2 position of the glycerol backbone. PA is then transferred to the inner mitochondrial membrane to continue cardiolipin synthesis. Fourth, magnesium-dependent phosphatidate cytidylyltransferase catalyzes the conversion of PA into CDP-diacylglycerol. Fifth, CDP-diacylglycerol--glycerol-3-phosphate 3-phosphatidyltransferase synthesizes phosphatidylglycerophosphate (PGP). Sixth, phosphatidylglycerophosphatase and protein-tyrosine phosphatase dephosphorylates PGP to form phosphatidylglycerol (PG). Last, cardiolipin synthase catalyzes the synthesis of cardiolipin by transferring a phosphatidyl group from a second CDP-diacylglycerol to PG. It requires a divalent metal cation cofactor.

References
PMID 3027100, PMID 3755721, PMID 3015943, PMID 1721057, PMID 16682971, PMID 16141072